Sulfur cycle - Psychrobacillus sp. AK 1817
KEGG pathway psyh01320
Organism: Psychrobacillus sp. AK 1817 (Prokaryotes > Bacteria > Bacilli > Psychrobacillus)
Genes are placed on KEGG's reference pathway by orthology. The organism may not use every step.
Class: Pathway map

Sulfur is one of the six most common chemical elements CHNOPS that constitute living organisms. This map shows a biogeochemical cycle of sulfur compounds and how different microorganisms are responsible for chemical transformations under different environments including atmospheric, hydrospheric and lithospheric environments. Details of chemical reactions and responsible enzymes are shown in map00920 for Sulfur metabolism. Here chemical transformations are represented by KEGG modules, including sulfur reduction from elemental sulfur to hydrogen sulfide by sulfur-reducing bacteria and archaea, sulfide oxidation from hydrogen sulfide to elemental sulfur by sulfur-oxidizing phototrophs, sulfur oxidataion from thiosulfate to sulfate by sulfur-oxidizing chemotrophs, dissimilatory sulfate reduction by sulfate-reducing bacteria and archaea, and assimilatory sulfate reduction by both prokaryotes and eukaryotes excluding animals.

## Reactions
  Hydrogen sulfide => L-Cysteine. O-Acetyl-L-serine + Hydrogen sulfide <=> L-Cysteine + Acetate (R00897, EC 2.5.1.47). Catalysed by cysteine synthase: cysK (D0S48_11900).

## Modules complete in this genome
  Cysteine biosynthesis, serine => cysteine (M00021)
